sucrose synthesis in Arabidopsis thaliana
Subsystem of ArabidopsisCoreModel (emilpaulitz/PCM), a genome-scale metabolic model of Arabidopsis thaliana. It holds 4 reactions and 4 genes.

- ATP + D-Fructose 6-phosphate => ADP + H+ + D-Fructose 2,6-bisphosphate in the cytosol. F6P kinase (EC 2.7.1.105), encoded by F2KP [AT1G07110]. KEGG R02732.
- H2O + D-Fructose 2,6-bisphosphate <=> Orthophosphate + D-Fructose 6-phosphate in the cytosol. F26BP phosphorylase (EC 3.1.3.46), encoded by F2KP [AT1G07110]. KEGG R00763.
- D-Fructose 6-phosphate + UDP-Glucose => Sucrose-6-phosphate + Uridine diphosphate in the cytosol. S6P synthase (EC 2.4.1.14), encoded by SPS1F [AT5G20280] or SPS1F [AT5G20280]. KEGG R00766.
- H2O + Sucrose-6-phosphate => Orthophosphate + Sucrose in the cytosol. S6P phosphorylase (EC 3.1.3.24), encoded by AT2G35840 or SPP2 [AT3G52340]. KEGG R00805, R06211.